Biosynthesis of amino acids - Nelumbo nucifera (sacred lotus)
KEGG pathway nnu01230
Organism: Nelumbo nucifera (sacred lotus) (Eukaryotes > Plants > Eudicots > Lotus family)
Genes are placed on KEGG's reference pathway by orthology. The organism may not use every step.
Class: Pathway map

This map presents a modular architecture of the biosynthesis pathways of twenty amino acids, which may be viewed as consisting of the core part and its extensions. The core part is the KEGG module for conversion of three-carbon compounds from glyceraldehyde-3P to pyruvate, together with the pathways around serine and glycine. This KEGG module is the most conserved one in the KEGG MODULE database and is found in almost all the completely sequenced genomes. The extensions are the pathways containing the reaction modules RM001, RM033, RM032, and RM002 for biosynthesis of branched-chain amino acids (left) and basic amino acids (bottom), and the pathways for biosynthesis of histidine and aromatic amino acids (top right). It is interesting to note that the so-called essential amino acids that cannot be synthesized in human and other organisms generally appear in these extensions. Furthermore, the bottom extension of basic amino acids appears to be most divergent containing multiple pathways for lysine biosynthesis and multiple gene sets for arginine biosynthesis.

## Valine/isoleucine biosynthesis, pyruvate => valine / 2-oxobutanoate => isoleucine (module M00019, complete in this genome)
1. Pyruvate => (S)-2-Acetolactate. (S)-2-Acetolactate + CO2 <=> 2 Pyruvate (R00226, EC 2.2.1.6). Catalysed by acetolactate synthase I/II/III large subunit: 104591180, 104608577, 104609662; acetolactate synthase I/III small subunit: 104586808.
2. (S)-2-Acetolactate <=> 3-Hydroxy-3-methyl-2-oxobutanoic acid (R05071, EC 1.1.1.86). Catalysed by ketol-acid reductoisomerase: 104605687, 104612146.
3. 3-Hydroxy-3-methyl-2-oxobutanoic acid => (R)-2,3-Dihydroxy-3-methylbutanoate. (R)-2,3-Dihydroxy-3-methylbutanoate + NADP+ <=> 3-Hydroxy-3-methyl-2-oxobutanoic acid + NADPH + H+ (R04440, EC 1.1.1.86). Catalysed by ketol-acid reductoisomerase: 104605687, 104612146.
* Alternative to steps 2-3: (S)-2-Acetolactate => (R)-2,3-Dihydroxy-3-methylbutanoate. (R)-2,3-Dihydroxy-3-methylbutanoate + NADP+ <=> (S)-2-Acetolactate + NADPH + H+ (R04439, EC 1.1.1.86). Catalysed by ketol-acid reductoisomerase: 104605687, 104612146.
4. (R)-2,3-Dihydroxy-3-methylbutanoate => 3-Methyl-2-oxobutanoic acid. (R)-2,3-Dihydroxy-3-methylbutanoate <=> 3-Methyl-2-oxobutanoic acid + H2O (R04441, EC 4.2.1.9). Catalysed by dihydroxy-acid dehydratase: 104587899.
5. 3-Methyl-2-oxobutanoic acid <=> L-Valine. L-Valine + 2-Oxoglutarate <=> 3-Methyl-2-oxobutanoic acid + L-Glutamate (R01214, EC 2.6.1.42). Catalysed by branched-chain amino acid aminotransferase: 104589134, 104607281, 104613172.
6. New starting compound: 2-Oxobutanoate => (S)-2-Aceto-2-hydroxybutanoate. Pyruvate + 2-Oxobutanoate <=> (S)-2-Aceto-2-hydroxybutanoate + CO2 (R08648, EC 2.2.1.6). Catalysed by acetolactate synthase I/II/III large subunit: 104591180, 104608577, 104609662; acetolactate synthase I/III small subunit: 104586808.
7. (S)-2-Aceto-2-hydroxybutanoate <=> (R)-3-Hydroxy-3-methyl-2-oxopentanoate (R05069, EC 1.1.1.86). Catalysed by ketol-acid reductoisomerase: 104605687, 104612146.
8. (R)-3-Hydroxy-3-methyl-2-oxopentanoate => (R)-2,3-Dihydroxy-3-methylpentanoate. (R)-2,3-Dihydroxy-3-methylpentanoate + NADP+ <=> (R)-3-Hydroxy-3-methyl-2-oxopentanoate + NADPH + H+ (R05068, EC 1.1.1.86). Catalysed by ketol-acid reductoisomerase: 104605687, 104612146.
9. (R)-2,3-Dihydroxy-3-methylpentanoate => (S)-3-Methyl-2-oxopentanoic acid. (R)-2,3-Dihydroxy-3-methylpentanoate <=> (S)-3-Methyl-2-oxopentanoic acid + H2O (R05070, EC 4.2.1.9). Catalysed by dihydroxy-acid dehydratase: 104587899.
10. (S)-3-Methyl-2-oxopentanoic acid <=> L-Isoleucine. L-Isoleucine + 2-Oxoglutarate <=> (S)-3-Methyl-2-oxopentanoic acid + L-Glutamate (R02199, EC 2.6.1.42). Catalysed by branched-chain amino acid aminotransferase: 104589134, 104607281, 104613172.

## Lysine biosynthesis, DAP aminotransferase pathway, aspartate => lysine (module M00527, complete in this genome)
1. L-Aspartate => 4-Phospho-L-aspartate. ATP + L-Aspartate <=> ADP + 4-Phospho-L-aspartate (R00480, EC 2.7.2.4). Catalysed by aspartate kinase: 104592765; bifunctional aspartokinase / homoserine dehydrogenase 1: 104603257, 104609119.
2. 4-Phospho-L-aspartate => L-Aspartate 4-semialdehyde. L-Aspartate 4-semialdehyde + Orthophosphate + NADP+ <=> 4-Phospho-L-aspartate + NADPH + H+ (R02291, EC 1.2.1.11). Catalysed by aspartate-semialdehyde dehydrogenase: 104611043, 104611656.
3. L-Aspartate 4-semialdehyde => (2S,4S)-4-Hydroxy-2,3,4,5-tetrahydrodipicolinate. L-Aspartate 4-semialdehyde + Pyruvate <=> (2S,4S)-4-Hydroxy-2,3,4,5-tetrahydrodipicolinate + H2O (R10147, EC 4.3.3.7). Catalysed by 4-hydroxy-tetrahydrodipicolinate synthase: 104610990, 104611865.
4. (2S,4S)-4-Hydroxy-2,3,4,5-tetrahydrodipicolinate => 2,3,4,5-Tetrahydrodipicolinate. 2,3,4,5-Tetrahydrodipicolinate + NAD+ + H2O <=> (2S,4S)-4-Hydroxy-2,3,4,5-tetrahydrodipicolinate + NADH + H+ (R04198, EC 1.17.1.8). Catalysed by 4-hydroxy-tetrahydrodipicolinate reductase: 104600380. Alternatively: 2,3,4,5-Tetrahydrodipicolinate + NADP+ + H2O <=> (2S,4S)-4-Hydroxy-2,3,4,5-tetrahydrodipicolinate + NADPH + H+ (R04199, EC 1.17.1.8). Catalysed by 4-hydroxy-tetrahydrodipicolinate reductase: 104600380.
5. 2,3,4,5-Tetrahydrodipicolinate => LL-2,6-Diaminoheptanedioate. LL-2,6-Diaminoheptanedioate + 2-Oxoglutarate <=> 2,3,4,5-Tetrahydrodipicolinate + L-Glutamate + H2O (R07613, EC 2.6.1.83). Catalysed by LL-diaminopimelate aminotransferase: 104600061, 104601815, 104605897, AGD2 (104609047).
6. LL-2,6-Diaminoheptanedioate <=> meso-2,6-Diaminoheptanedioate (R02735, EC 5.1.1.7). Catalysed by diaminopimelate epimerase: 104599281.
7. meso-2,6-Diaminoheptanedioate => L-Lysine. meso-2,6-Diaminoheptanedioate <=> L-Lysine + CO2 (R00451, EC 4.1.1.20). Catalysed by diaminopimelate decarboxylase: 104595632, 104601807.

## Histidine biosynthesis, PRPP => histidine (module M00026, complete in this genome)
1. 5-Phospho-alpha-D-ribose 1-diphosphate => 1-(5-Phospho-D-ribosyl)-ATP. 1-(5-Phospho-D-ribosyl)-ATP + Diphosphate <=> ATP + 5-Phospho-alpha-D-ribose 1-diphosphate (R01071, EC 2.4.2.17). Catalysed by ATP phosphoribosyltransferase: 104611048.
2. 1-(5-Phospho-D-ribosyl)-ATP => Phosphoribosyl-AMP. 1-(5-Phospho-D-ribosyl)-ATP + H2O <=> Phosphoribosyl-AMP + Diphosphate (R04035, EC 3.6.1.31). Catalysed by phosphoribosyl-AMP cyclohydrolase / phosphoribosyl-ATP pyrophosphohydrolase: 104602782.
3. Phosphoribosyl-AMP => 5-(5-Phospho-D-ribosylaminoformimino)-1-(5-phosphoribosyl)-imidazole-4-carboxamide. Phosphoribosyl-AMP + H2O <=> 5-(5-Phospho-D-ribosylaminoformimino)-1-(5-phosphoribosyl)-imidazole-4-carboxamide (R04037, EC 3.5.4.19). Catalysed by phosphoribosyl-AMP cyclohydrolase / phosphoribosyl-ATP pyrophosphohydrolase: 104602782.
4. 5-(5-Phospho-D-ribosylaminoformimino)-1-(5-phosphoribosyl)-imidazole-4-carboxamide <=> N-(5'-Phospho-D-1'-ribulosylformimino)-5-amino-1-(5''-phospho-D-ribosyl)-4-imidazolecarboxamide (R04640, EC 5.3.1.16). Catalysed by phosphoribosylformimino-5-aminoimidazole carboxamide ribotide isomerase: APG10 (104588671).
5. N-(5'-Phospho-D-1'-ribulosylformimino)-5-amino-1-(5''-phospho-D-ribosyl)-4-imidazolecarboxamide => D-erythro-1-(Imidazol-4-yl)glycerol 3-phosphate. N-(5'-Phospho-D-1'-ribulosylformimino)-5-amino-1-(5''-phospho-D-ribosyl)-4-imidazolecarboxamide + L-Glutamine <=> D-erythro-1-(Imidazol-4-yl)glycerol 3-phosphate + 1-(5'-Phosphoribosyl)-5-amino-4-imidazolecarboxamide + L-Glutamate (R04558, EC 4.3.2.10). Catalysed by imidazole glycerol-phosphate synthase: AT-HF (104600724).
6. D-erythro-1-(Imidazol-4-yl)glycerol 3-phosphate => 3-(Imidazol-4-yl)-2-oxopropyl phosphate. D-erythro-1-(Imidazol-4-yl)glycerol 3-phosphate <=> 3-(Imidazol-4-yl)-2-oxopropyl phosphate + H2O (R03457, EC 4.2.1.19). Catalysed by imidazoleglycerol-phosphate dehydratase: 104610809.
7. 3-(Imidazol-4-yl)-2-oxopropyl phosphate => L-Histidinol phosphate. L-Histidinol phosphate + 2-Oxoglutarate <=> 3-(Imidazol-4-yl)-2-oxopropyl phosphate + L-Glutamate (R03243, EC 2.6.1.9). Catalysed by histidinol-phosphate aminotransferase: 104588574.
8. L-Histidinol phosphate => L-Histidinol. L-Histidinol phosphate + H2O <=> L-Histidinol + Orthophosphate (R03013, EC 3.1.3.15). Catalysed by inositol-phosphate phosphatase / L-galactose 1-phosphate phosphatase / histidinol-phosphatase: IMPL2 (104595613).
9. L-Histidinol => L-Histidinal. L-Histidinol + NAD+ <=> L-Histidinal + NADH + H+ (R03012, EC 1.1.1.23). Catalysed by histidinol dehydrogenase: HDH (104593575).
10. L-Histidinal => L-Histidine. L-Histidinal + H2O + NAD+ <=> L-Histidine + NADH + H+ (R01163, EC 1.1.1.23). Catalysed by histidinol dehydrogenase: HDH.

## Shikimate pathway, phosphoenolpyruvate + erythrose-4P => chorismate (module M00022, complete in this genome)
1. Phosphoenolpyruvate + D-Erythrose 4-phosphate => 2-Dehydro-3-deoxy-D-arabino-heptonate 7-phosphate. Phosphoenolpyruvate + D-Erythrose 4-phosphate + H2O <=> 2-Dehydro-3-deoxy-D-arabino-heptonate 7-phosphate + Orthophosphate (R01826, EC 2.5.1.54). Catalysed by 3-deoxy-7-phosphoheptulonate synthase: 104604561, 104606377, 104608661.
2. 2-Dehydro-3-deoxy-D-arabino-heptonate 7-phosphate => 3-Dehydroquinate. 2-Dehydro-3-deoxy-D-arabino-heptonate 7-phosphate <=> 3-Dehydroquinate + Orthophosphate (R03083, EC 4.2.3.4). Catalysed by 3-dehydroquinate synthase: 104599575, 104606748.
3. 3-Dehydroquinate => 3-Dehydroshikimate. 3-Dehydroquinate <=> 3-Dehydroshikimate + H2O (R03084, EC 4.2.1.10). Catalysed by 3-dehydroquinate dehydratase / shikimate dehydrogenase: 104585665, MEE32 (104588429).
4. 3-Dehydroshikimate => Shikimate. Shikimate + NADP+ <=> 3-Dehydroshikimate + NADPH + H+ (R02413, EC 1.1.1.25). Catalysed by 3-dehydroquinate dehydratase / shikimate dehydrogenase: 104585665, MEE32.
5. Shikimate => Shikimate 3-phosphate. ATP + Shikimate <=> ADP + Shikimate 3-phosphate (R02412, EC 2.7.1.71). Catalysed by shikimate kinase: 104600011.
6. Shikimate 3-phosphate => 5-O-(1-Carboxyvinyl)-3-phosphoshikimate. Phosphoenolpyruvate + Shikimate 3-phosphate <=> Orthophosphate + 5-O-(1-Carboxyvinyl)-3-phosphoshikimate (R03460, EC 2.5.1.19). Catalysed by 3-phosphoshikimate 1-carboxyvinyltransferase: 104602250.
7. 5-O-(1-Carboxyvinyl)-3-phosphoshikimate => Chorismate. 5-O-(1-Carboxyvinyl)-3-phosphoshikimate <=> Chorismate + Orthophosphate (R01714, EC 4.2.3.5). Catalysed by chorismate synthase: EMB1144 (104602632).

## Methionine biosynthesis, aspartate => homoserine => methionine (module M00017, complete in this genome)
1. L-Aspartate => 4-Phospho-L-aspartate. Reaction R00480 (104592765, 104603257, 104609119), as in step 1 of module M00527.
2. 4-Phospho-L-aspartate => L-Aspartate 4-semialdehyde. Reaction R02291 (104611043, 104611656), as in step 2 of module M00527.
3. L-Aspartate 4-semialdehyde => L-Homoserine. L-Homoserine + NAD+ <=> L-Aspartate 4-semialdehyde + NADH + H+ (R01773, EC 1.1.1.3). Catalysed by bifunctional aspartokinase / homoserine dehydrogenase 1: 104603257, 104609119. Alternatively: L-Homoserine + NADP+ <=> L-Aspartate 4-semialdehyde + NADPH + H+ (R01775, EC 1.1.1.3). Catalysed by bifunctional aspartokinase / homoserine dehydrogenase 1: 104603257, 104609119.
4. L-Homoserine => O-Succinyl-L-homoserine. Reaction R01777. No gene is listed for this step.
5. O-Succinyl-L-homoserine => L-Cystathionine. Reaction R03260. No gene is listed for this step.
6. From the product of step 3: L-Homoserine => O-Phospho-L-homoserine. ATP + L-Homoserine <=> ADP + O-Phospho-L-homoserine (R01771, EC 2.7.1.39). Catalysed by homoserine kinase: 104585877, HSK (104589962).
7. O-Phospho-L-homoserine => L-Cystathionine. O-Phospho-L-homoserine + L-Cysteine <=> L-Cystathionine + Orthophosphate (R13363, EC 2.5.1.160). Catalysed by plant cystathionine gamma-synthase: MTO1 (104598107).
8. L-Cystathionine => L-Homocysteine. L-Cystathionine + H2O <=> L-Homocysteine + Ammonia + Pyruvate (R01286, EC 4.4.1.13). Catalysed by cysteine-S-conjugate beta-lyase: 104606033, 104611306.
9. L-Homocysteine => L-Methionine. 5-Methyltetrahydropteroyltri-L-glutamate + L-Homocysteine <=> Tetrahydropteroyltri-L-glutamate + L-Methionine (R04405, EC 2.1.1.14). Catalysed by 5-methyltetrahydropteroyltriglutamate--homocysteine methyltransferase: 104586745, 104590884, 104604132.

## Tryptophan biosynthesis, chorismate => tryptophan (module M00023, complete in this genome)
1. Chorismate => Anthranilate. Chorismate + Ammonia <=> Anthranilate + Pyruvate + H2O (R00985, EC 4.1.3.27). Catalysed by anthranilate synthase component I: 104596958, 104608403, 104608982; anthranilate synthase component II: 104607268. Alternatively: Chorismate + L-Glutamine <=> Anthranilate + Pyruvate + L-Glutamate (R00986, EC 4.1.3.27). Catalysed by anthranilate synthase component I: 104596958, 104608403, 104608982; anthranilate synthase component II: 104607268.
2. Anthranilate => N-(5-Phospho-D-ribosyl)anthranilate. N-(5-Phospho-D-ribosyl)anthranilate + Diphosphate <=> Anthranilate + 5-Phospho-alpha-D-ribose 1-diphosphate (R01073, EC 2.4.2.18). Catalysed by anthranilate phosphoribosyltransferase: 104591422, 104593158.
3. N-(5-Phospho-D-ribosyl)anthranilate <=> 1-(2-Carboxyphenylamino)-1-deoxy-D-ribulose 5-phosphate (R03509, EC 5.3.1.24). Catalysed by phosphoribosylanthranilate isomerase: 104602584.
4. 1-(2-Carboxyphenylamino)-1-deoxy-D-ribulose 5-phosphate => Indoleglycerol phosphate. 1-(2-Carboxyphenylamino)-1-deoxy-D-ribulose 5-phosphate <=> Indoleglycerol phosphate + CO2 + H2O (R03508, EC 4.1.1.48). Catalysed by indole-3-glycerol phosphate synthase: 104587894, 104608382.
5. Indoleglycerol phosphate => L-Tryptophan. L-Serine + Indoleglycerol phosphate <=> L-Tryptophan + D-Glyceraldehyde 3-phosphate + H2O (R02722, EC 4.2.1.20). Catalysed by tryptophan synthase alpha chain: 104589645, 104609565; tryptophan synthase beta chain: 104600965, 104610958; tryptophan synthase beta chain: TSBTYPE2 (104600681).

## Ornithine biosynthesis, glutamate => ornithine (module M00028, complete in this genome)
1. L-Glutamate => N-Acetyl-L-glutamate. Acetyl-CoA + L-Glutamate <=> CoA + N-Acetyl-L-glutamate (R00259, EC 2.3.1.1). Catalysed by glutamate N-acetyltransferase / amino-acid N-acetyltransferase: 104594597; amino-acid N-acetyltransferase: 104608575.
2. N-Acetyl-L-glutamate => N-Acetyl-L-glutamate 5-phosphate. ATP + N-Acetyl-L-glutamate <=> ADP + N-Acetyl-L-glutamate 5-phosphate (R02649, EC 2.7.2.8). Catalysed by acetylglutamate kinase: NAGK (104602394).
3. N-Acetyl-L-glutamate 5-phosphate => N-Acetyl-L-glutamate 5-semialdehyde. N-Acetyl-L-glutamate 5-semialdehyde + Orthophosphate + NADP+ <=> N-Acetyl-L-glutamate 5-phosphate + NADPH + H+ (R03443, EC 1.2.1.38). Catalysed by N-acetyl-gamma-glutamyl-phosphate reductase: 104608189.
4. N-Acetyl-L-glutamate 5-semialdehyde => N-Acetylornithine. N-Acetylornithine + 2-Oxoglutarate <=> N-Acetyl-L-glutamate 5-semialdehyde + L-Glutamate (R02283, EC 2.6.1.11). Catalysed by acetylornithine aminotransferase: 104591846, 104613394.
5. N-Acetylornithine => L-Ornithine. N-Acetylornithine + H2O <=> Acetate + L-Ornithine (R00669, EC 3.5.1.14, 3.5.1.16). Catalysed by acetylornithine deacetylase: 104606478, 104610359; aminoacylase: 104606852, 104608485. Alternatively: N-Acetylornithine + L-Glutamate <=> L-Ornithine + N-Acetyl-L-glutamate (R02282, EC 2.3.1.35). Catalysed by glutamate N-acetyltransferase / amino-acid N-acetyltransferase: 104594597.

## Glycolysis, core module involving three-carbon compounds (module M00002, complete in this genome)
1. Glycerone phosphate <=> D-Glyceraldehyde 3-phosphate. D-Glyceraldehyde 3-phosphate <=> Glycerone phosphate (R01015, EC 5.3.1.1). Catalysed by triosephosphate isomerase (TIM): TPI (104597191), 104602457, 104605197, 104605564.
2. D-Glyceraldehyde 3-phosphate <=> 3-Phospho-D-glyceroyl phosphate. D-Glyceraldehyde 3-phosphate + Orthophosphate + NAD+ <=> 3-Phospho-D-glyceroyl phosphate + NADH + H+ (R01061, EC 1.2.1.12). Catalysed by glyceraldehyde 3-phosphate dehydrogenase (phosphorylating): 104586725, 104591636, 104591639, 104611012.
3. 3-Phospho-D-glyceroyl phosphate <=> 3-Phospho-D-glycerate. ATP + 3-Phospho-D-glycerate <=> ADP + 3-Phospho-D-glyceroyl phosphate (R01512, EC 2.7.2.3). Catalysed by phosphoglycerate kinase: 104595091, 104606042, 104610834.
4. 3-Phospho-D-glycerate <=> 2-Phospho-D-glycerate. 2-Phospho-D-glycerate <=> 3-Phospho-D-glycerate (R01518, EC 5.4.2.11, 5.4.2.12). Catalysed by 2,3-bisphosphoglycerate-dependent phosphoglycerate mutase: 104600104; 2,3-bisphosphoglycerate-independent phosphoglycerate mutase: 104612943; 2,3-bisphosphoglycerate-dependent phosphoglycerate mutase: 104605586.
5. 2-Phospho-D-glycerate <=> Phosphoenolpyruvate. 2-Phospho-D-glycerate <=> Phosphoenolpyruvate + H2O (R00658, EC 4.2.1.11). Catalysed by enolase 1/2/3: 104587589, 104597028, 104597800, 104600649, ENOC (104601180), 104611838, 104612508.
6. Phosphoenolpyruvate => Pyruvate. ATP + Pyruvate <=> ADP + Phosphoenolpyruvate (R00200, EC 2.7.1.40). Catalysed by pyruvate kinase: 104587381, 104591283, 104591309, 104597708, PKP-BETA1 (104600275), 104603994, 104604215, 104606028, 104610148, 104610149, PKP3 (104610400), 104611174, 104611302, 104612526, PKP-ALPHA (104613264).

## Pentose phosphate pathway, non-oxidative phase, fructose-6P => ribose-5P (module M00007, complete in this genome)
1. D-Fructose 6-phosphate + D-Glyceraldehyde 3-phosphate <=> D-Erythrose 4-phosphate + D-Xylulose 5-phosphate (R01067, EC 2.2.1.1). Catalysed by transketolase: 104602251, 104611478.
2. D-Erythrose 4-phosphate + D-Fructose 6-phosphate <=> Sedoheptulose 7-phosphate + D-Glyceraldehyde 3-phosphate. Sedoheptulose 7-phosphate + D-Glyceraldehyde 3-phosphate <=> D-Erythrose 4-phosphate + D-Fructose 6-phosphate (R08575, EC 2.2.1.2). Catalysed by transaldolase: TRA2 (104592737), 104598575.
3. Sedoheptulose 7-phosphate + D-Glyceraldehyde 3-phosphate <=> D-Ribose 5-phosphate + D-Xylulose 5-phosphate (R01641, EC 2.2.1.1). Catalysed by transketolase: 104602251, 104611478.
4. D-Xylulose 5-phosphate <=> D-Ribulose 5-phosphate. D-Ribulose 5-phosphate <=> D-Xylulose 5-phosphate (R01529, EC 5.1.3.1). Catalysed by ribulose-phosphate 3-epimerase: 104591689, 104598063, 104598078.
5. D-Ribulose 5-phosphate <=> D-Ribose 5-phosphate. D-Ribose 5-phosphate <=> D-Ribulose 5-phosphate (R01056, EC 5.3.1.6). Catalysed by ribose 5-phosphate isomerase A: RPI2 (104587753), 104590004, 104595031, 104596071, EMB3119 (104596605).

## Citrate cycle, first carbon oxidation, oxaloacetate => 2-oxoglutarate (module M00010, complete in this genome)
1. Oxaloacetate + Acetyl-CoA => Citrate. Citrate + CoA <=> Acetyl-CoA + H2O + Oxaloacetate (R00351, EC 2.3.3.1). Catalysed by citrate synthase: ATCS (104603546), 104609004.
2. Citrate => Isocitrate. Citrate <=> cis-Aconitate + H2O (R01325, EC 4.2.1.3). Catalysed by aconitate hydratase: ACO1 (104604302), 104610937, 104612799. Then: Isocitrate <=> cis-Aconitate + H2O (R01900, EC 4.2.1.3). Catalysed by aconitate hydratase: ACO1, 104610937, 104612799. Alternatively: Citrate <=> Isocitrate (R01324, EC 4.2.1.3). Catalysed by aconitate hydratase: ACO1, 104610937, 104612799.
3. Isocitrate => 2-Oxoglutarate. Isocitrate + NADP+ <=> Oxalosuccinate + NADPH + H+ (R01899, EC 1.1.1.42). Catalysed by isocitrate dehydrogenase: 104591424, 104599821. Then: Oxalosuccinate <=> 2-Oxoglutarate + CO2 (R00268, EC 1.1.1.42). Catalysed by isocitrate dehydrogenase: 104591424, 104599821. Alternatively: Isocitrate + NADP+ <=> 2-Oxoglutarate + CO2 + NADPH + H+ (R00267, EC 1.1.1.42). Catalysed by isocitrate dehydrogenase: 104591424, 104599821. Alternatively: Isocitrate + NAD+ <=> 2-Oxoglutarate + CO2 + NADH + H+ (R00709, EC 1.1.1.41). Catalysed by isocitrate dehydrogenase (NAD+): 104593346, 104599192, 104599244, 104601278, 104603177.

## Phenylalanine biosynthesis, chorismate => arogenate => phenylalanine (module M00910, complete in this genome)
1. Chorismate <=> Prephenate (R01715, EC 5.4.99.5). Catalysed by chorismate mutase: 104598032, 104598462, CM2 (104603298).
2. Prephenate => L-Arogenate. Oxaloacetate + L-Arogenate <=> L-Aspartate + Prephenate (R01731, EC 2.6.1.78). Catalysed by bifunctional aspartate aminotransferase and glutamate/aspartate-prephenate aminotransferase: 104600083, 104605921. Alternatively: L-Arogenate + 2-Oxoglutarate <=> Prephenate + L-Glutamate (R07276, EC 2.6.1.79). Catalysed by bifunctional aspartate aminotransferase and glutamate/aspartate-prephenate aminotransferase: 104600083, 104605921.
3. L-Arogenate => L-Phenylalanine. L-Arogenate <=> L-Phenylalanine + H2O + CO2 (R00691, EC 4.2.1.51, 4.2.1.91). Catalysed by arogenate/prephenate dehydratase: 104587717, 104588317, 104588960, 104594755, 104612491, 104612747, ADT1 (104612774).

## Serine biosynthesis, glycerate-3P => serine (module M00020, complete in this genome)
1. 3-Phospho-D-glycerate <=> 3-Phosphonooxypyruvate. 3-Phospho-D-glycerate + NAD+ <=> 3-Phosphonooxypyruvate + NADH + H+ (R01513, EC 1.1.1.95). Catalysed by D-3-phosphoglycerate dehydrogenase / 2-oxoglutarate reductase: 104588138, 104603133, 104607170.
2. 3-Phosphonooxypyruvate <=> O-Phospho-L-serine. O-Phospho-L-serine + 2-Oxoglutarate <=> 3-Phosphonooxypyruvate + L-Glutamate (R04173, EC 2.6.1.52). Catalysed by phosphoserine aminotransferase: 104604143.
3. O-Phospho-L-serine => L-Serine. O-Phospho-L-serine + H2O <=> L-Serine + Orthophosphate (R00582, EC 3.1.3.3). Catalysed by phosphoserine phosphatase: 104598170, 104599196.

## Proline biosynthesis, glutamate => proline (module M00015, complete in this genome)
1. L-Glutamate => L-Glutamyl 5-phosphate. ATP + L-Glutamate <=> ADP + L-Glutamyl 5-phosphate (R00239, EC 2.7.2.11). Catalysed by delta-1-pyrroline-5-carboxylate synthetase: 104601951.
2. L-Glutamyl 5-phosphate => L-Glutamate 5-semialdehyde. L-Glutamate 5-semialdehyde + Orthophosphate + NADP+ <=> L-Glutamyl 5-phosphate + NADPH + H+ (R03313, EC 1.2.1.41). Catalysed by delta-1-pyrroline-5-carboxylate synthetase: 104601951.
3. L-Glutamate 5-semialdehyde => (S)-1-Pyrroline-5-carboxylate. L-Glutamate 5-semialdehyde <=> (S)-1-Pyrroline-5-carboxylate + H2O (R03314). Non-enzymatic.
4. (S)-1-Pyrroline-5-carboxylate => L-Proline. L-Proline + NADP+ <=> (S)-1-Pyrroline-5-carboxylate + NADPH + H+ (R01251, EC 1.5.1.2). Catalysed by pyrroline-5-carboxylate reductase: P5CR (104608871).

## Arginine biosynthesis, ornithine => arginine (module M00844, complete in this genome)
1. Carbamoyl phosphate + L-Ornithine => L-Citrulline. Carbamoyl phosphate + L-Ornithine <=> Orthophosphate + L-Citrulline (R01398, EC 2.1.3.3). Catalysed by ornithine carbamoyltransferase: OTC (104595651).
2. L-Citrulline + L-Aspartate => N-(L-Arginino)succinate. ATP + L-Citrulline + L-Aspartate <=> AMP + Diphosphate + N-(L-Arginino)succinate (R01954, EC 6.3.4.5). Catalysed by argininosuccinate synthase: 104610467.
3. N-(L-Arginino)succinate => L-Arginine + Fumarate. N-(L-Arginino)succinate <=> Fumarate + L-Arginine (R01086, EC 4.3.2.1). Catalysed by argininosuccinate lyase: 104595496.

## Cysteine biosynthesis, serine => cysteine (module M00021, complete in this genome)
1. L-Serine => O-Acetyl-L-serine. L-Serine + Acetyl-CoA <=> O-Acetyl-L-serine + CoA (R00586, EC 2.3.1.30). Catalysed by serine O-acetyltransferase: 104600763, 104603749, 104604403, 104606605.
2. O-Acetyl-L-serine + Hydrogen sulfide => L-Cysteine. O-Acetyl-L-serine + Hydrogen sulfide <=> L-Cysteine + Acetate (R00897, EC 2.5.1.47). Catalysed by cysteine synthase: 104586991, 104594239, 104596538, 104611726; L-3-cyanoalanine synthase/ cysteine synthase: CYSC1 (104610634).

## Phenylalanine biosynthesis, chorismate => phenylpyruvate => phenylalanine (module M00024, partly present)
1. Chorismate => Prephenate. Reaction R01715 (104598032, 104598462, CM2), as in step 1 of module M00910.
2. Prephenate => Phenylpyruvate. Prephenate <=> Phenylpyruvate + H2O + CO2 (R01373, EC 4.2.1.51, 4.2.1.91). Catalysed by arogenate/prephenate dehydratase: 104587717, 104588317, 104588960, 104594755, 104612491, 104612747, ADT1.
3. Phenylpyruvate => L-Phenylalanine. L-Phenylalanine + 2-Oxoglutarate <=> Phenylpyruvate + L-Glutamate (R00694, EC 2.6.1.1, 2.6.1.9). Catalysed by aspartate aminotransferase, chloroplastic: ASP5 (104589052); histidinol-phosphate aminotransferase: 104588574; aspartate aminotransferase, cytoplasmic: 104592600, 104595171; aspartate aminotransferase, mitochondrial: 104589736, 104597204, 104602468; bifunctional aspartate aminotransferase and glutamate/aspartate-prephenate aminotransferase: 104600083, 104605921.

## Isoleucine biosynthesis, pyruvate => 2-oxobutanoate (module M00535, partly present)
1. Pyruvate => (R)-2-Methylmalate. Reaction R07399. No gene is listed for this step.
2. (R)-2-Methylmalate => 2-Methylmaleate. (R)-2-Methylmalate <=> 2-Methylmaleate + H2O (R03896, EC 4.2.1.35). Catalysed by 3-isopropylmalate/(R)-2-methylmalate dehydratase large subunit: IIL1 (104600979), 104602875; 3-isopropylmalate/(R)-2-methylmalate dehydratase small subunit: 104598471.
3. 2-Methylmaleate => D-erythro-3-Methylmalate. 2-Methylmaleate + H2O <=> D-erythro-3-Methylmalate (R03898, EC 4.2.1.35). Catalysed by 3-isopropylmalate/(R)-2-methylmalate dehydratase large subunit: IIL1, 104602875; 3-isopropylmalate/(R)-2-methylmalate dehydratase small subunit: 104598471.
4. D-erythro-3-Methylmalate => 2-Oxobutanoate. 2-Oxobutanoate + CO2 + NADH + H+ <=> D-erythro-3-Methylmalate + NAD+ (R00994, EC 1.1.1.85). Catalysed by 3-isopropylmalate dehydrogenase: 104588498.

## Further reactions
* N-Acetyl-L-citrulline => L-Citrulline. N-Acetyl-L-citrulline + H2O <=> Acetate + L-Citrulline (R09107, EC 3.5.1.16). Catalysed by acetylornithine deacetylase: 104606478, 104610359.
* L-Threonine => 2-Oxobutanoate. L-Threonine <=> 2-Oxobutanoate + Ammonia (R00996, EC 4.3.1.19). Catalysed by threonine dehydratase: OMR1 (104587183).
* L-Methionine => S-Adenosyl-L-methionine. Orthophosphate + Diphosphate + S-Adenosyl-L-methionine <=> ATP + L-Methionine + H2O (R00177, EC 2.5.1.6). Catalysed by S-adenosylmethionine synthetase: 104586311, 104604526, SAM-2 (104607120), 104611256.
* L-Arginine => L-Ornithine + Urea. L-Arginine + H2O <=> L-Ornithine + Urea (R00551, EC 3.5.3.1). Catalysed by arginase: 104602265.
* O-Phospho-L-homoserine => L-Threonine. O-Phospho-L-homoserine + H2O <=> L-Threonine + Orthophosphate (R01466, EC 4.2.3.1). Catalysed by threonine synthase: 104600632.
* D-Fructose 6-phosphate <=> D-Fructose 1,6-bisphosphate. ATP + D-Fructose 6-phosphate <=> ADP + D-Fructose 1,6-bisphosphate (R00756, EC 2.7.1.11). Catalysed by 6-phosphofructokinase 1: 104588249, PFK2 (104589818), 104597444, 104598147, PFK5 (104603904), 104604460, 104610484.
* D-Fructose 1,6-bisphosphate <=> D-Glyceraldehyde 3-phosphate. D-Fructose 1,6-bisphosphate <=> Glycerone phosphate + D-Glyceraldehyde 3-phosphate (R01068, EC 4.1.2.13). Catalysed by fructose-bisphosphate aldolase, class I: FBA4 (104587765), 104589811, 104592611, 104594310, 104602041, 104607517, 104612484, PDE345 (104613328).
* 3-(4-Hydroxyphenyl)pyruvate => L-Tyrosine. L-Tyrosine + 2-Oxoglutarate <=> 3-(4-Hydroxyphenyl)pyruvate + L-Glutamate (R00734, EC 2.6.1.1, 2.6.1.9). Catalysed by aspartate aminotransferase, chloroplastic: ASP5; histidinol-phosphate aminotransferase: 104588574; aspartate aminotransferase, cytoplasmic: 104592600, 104595171; aspartate aminotransferase, mitochondrial: 104589736, 104597204, 104602468; bifunctional aspartate aminotransferase and glutamate/aspartate-prephenate aminotransferase: 104600083, 104605921.
* L-Arogenate => L-Tyrosine. L-Arogenate + NADP+ <=> L-Tyrosine + CO2 + NADPH + H+ (R00733, EC 1.3.1.78). Catalysed by arogenate dehydrogenase (NADP+), plant: 104588604, 104592542, 104602503, 104610673, 104611605, 104613112.
* D-Ribose 5-phosphate => 5-Phospho-alpha-D-ribose 1-diphosphate. ATP + D-Ribose 5-phosphate <=> AMP + 5-Phospho-alpha-D-ribose 1-diphosphate (R01049, EC 2.7.6.1). Catalysed by ribose-phosphate pyrophosphokinase: 104606444, 104610402.
* 3-Methyl-2-oxobutanoic acid => alpha-Isopropylmalate. alpha-Isopropylmalate + CoA <=> Acetyl-CoA + 3-Methyl-2-oxobutanoic acid + H2O (R01213, EC 2.3.3.13). Catalysed by 2-isopropylmalate synthase: 104610141.
* alpha-Isopropylmalate => (2R,3S)-3-Isopropylmalate. (2R,3S)-3-Isopropylmalate <=> alpha-Isopropylmalate (R10170, EC 4.2.1.33). Catalysed by 3-isopropylmalate/(R)-2-methylmalate dehydratase large subunit: IIL1, 104602875; 3-isopropylmalate/(R)-2-methylmalate dehydratase small subunit: 104598471.
* (2R,3S)-3-Isopropylmalate => 4-Methyl-2-oxopentanoate. (2R,3S)-3-Isopropylmalate + NAD+ <=> 4-Methyl-2-oxopentanoate + CO2 + NADH + H+ (R10052, EC 1.1.1.85). Catalysed by 3-isopropylmalate dehydrogenase: 104588498.
* L-Aspartate <=> Oxaloacetate. L-Aspartate + 2-Oxoglutarate <=> Oxaloacetate + L-Glutamate (R00355, EC 2.6.1.1). Catalysed by aspartate aminotransferase, chloroplastic: ASP5; aspartate aminotransferase, cytoplasmic: 104592600, 104595171; aspartate aminotransferase, mitochondrial: 104589736, 104597204, 104602468.
* L-Aspartate => L-Asparagine. ATP + L-Aspartate + L-Glutamine + H2O <=> AMP + Diphosphate + L-Asparagine + L-Glutamate (R00578, EC 6.3.5.4). Catalysed by asparagine synthase (glutamine-hydrolysing): 104594925, 104602575, 104604125.
* L-Glutamate => L-Glutamine. ATP + L-Glutamate + Ammonia <=> ADP + Orthophosphate + L-Glutamine (R00253, EC 6.3.1.2). Catalysed by glutamine synthetase: 104592454, GS2 (104596403), 104607404, 104607411.
* L-Threonine <=> Glycine. L-Threonine <=> Glycine + Acetaldehyde (R00751, EC 4.1.2.48). Catalysed by threonine aldolase: 104589995, 104600884.
* Glycine <=> L-Serine. 5,10-Methylenetetrahydrofolate + Glycine + H2O <=> Tetrahydrofolate + L-Serine (R00945, EC 2.1.2.1). Catalysed by glycine hydroxymethyltransferase: SHM3 (104587242), 104588452, 104588714, 104595554, 104609082, 104612058, 109114895.
* L-Serine => Pyruvate. L-Serine <=> Pyruvate + Ammonia (R00220, EC 4.3.1.19). Catalysed by threonine dehydratase: OMR1.
* 2-Oxoglutarate <=> L-Glutamate. L-Alanine + 2-Oxoglutarate <=> Pyruvate + L-Glutamate (R00258, EC 2.6.1.2). Catalysed by alanine transaminase: 104600451, 104609254; glutamate--glyoxylate aminotransferase: 104593113.
* (S)-1-Pyrroline-5-carboxylate => L-Proline. L-Proline + NAD+ <=> (S)-1-Pyrroline-5-carboxylate + NADH + H+ (R01248, EC 1.5.1.2). Catalysed by pyrroline-5-carboxylate reductase: P5CR.
* O-Phospho-L-serine => L-Cysteine. O-Phospho-L-serine + Hydrogen sulfide <=> L-Cysteine + Orthophosphate (R07274, EC 2.5.1.47). Catalysed by cysteine synthase: 104586991, 104594239, 104596538, 104611726.
* O-Acetyl-L-serine => S-Sulfo-L-cysteine. O-Acetyl-L-serine + Thiosulfate <=> S-Sulfo-L-cysteine + Acetate (R03132, EC 2.5.1.144). Catalysed by S-sulfo-L-cysteine synthase (O-acetyl-L-serine-dependent): 104587849.
* L-Histidinol => L-Histidine. L-Histidinol + 2 NAD+ + H2O <=> L-Histidine + 2 NADH + 2 H+ (R01158, EC 1.1.1.23). Catalysed by histidinol dehydrogenase: HDH.
* L-Leucine <=> 4-Methyl-2-oxopentanoate. L-Leucine + 2-Oxoglutarate <=> 4-Methyl-2-oxopentanoate + L-Glutamate (R01090, EC 2.6.1.42). Catalysed by branched-chain amino acid aminotransferase: 104589134, 104607281, 104613172.

## Other genes on the map
* 104600364: glutamate synthase 1 [NADH], chloroplastic [K00264; EC 1.4.1.14]
* 104604004: glutamate synthase 1 [NADH], chloroplastic [K00264; EC 1.4.1.14]

## Modules complete in this genome
* Lysine biosynthesis, DAP aminotransferase pathway, aspartate => lysine (M00527)
* Valine/isoleucine biosynthesis, pyruvate => valine / 2-oxobutanoate => isoleucine (M00019)
* Serine biosynthesis, glycerate-3P => serine (M00020)
* Cysteine biosynthesis, serine => cysteine (M00021)
* Shikimate pathway, phosphoenolpyruvate + erythrose-4P => chorismate (M00022)
* Tryptophan biosynthesis, chorismate => tryptophan (M00023)
* Histidine biosynthesis, PRPP => histidine (M00026)
* Ornithine biosynthesis, glutamate => ornithine (M00028)
* Tyrosine biosynthesis, chorismate => arogenate => tyrosine (M00040)
* Citrate cycle, first carbon oxidation, oxaloacetate => 2-oxoglutarate (M00010)
* Glycolysis, core module involving three-carbon compounds (M00002)
* PRPP biosynthesis, ribose-5P => PRPP (M00005)
* Pentose phosphate pathway, non-oxidative phase, fructose-6P => ribose-5P (M00007)
* Proline biosynthesis, glutamate => proline (M00015)
* Methionine biosynthesis, aspartate => homoserine => methionine (M00017)
* Threonine biosynthesis, aspartate => homoserine => threonine (M00018)
* Isoleucine biosynthesis, threonine => 2-oxobutanoate => isoleucine (M00570)
* Leucine biosynthesis, 2-oxoisovalerate => 2-oxoisocaproate (M00432)
* Arginine biosynthesis, ornithine => arginine (M00844)
* Phenylalanine biosynthesis, chorismate => arogenate => phenylalanine (M00910)
